# Terpenoid backbone biosynthesis - Methanosphaera sp. BMS
KEGG pathway metb00900
Organism: Methanosphaera sp. BMS (Prokaryotes > Archaea > Methanobacteriota > Methanosphaera)
Projected from a reference pathway through KEGG orthologs, so not all of it need apply to this organism.
Only part of this genome's gene assignments is listed here.
Class: Metabolism > Metabolism of terpenoids and polyketides

C5 isoprenoid biosynthesis, mevalonate pathway, archaea (module M00849, complete in this genome)
(1) Acetyl-CoA <=> Acetoacetyl-CoA. 2 Acetyl-CoA <=> CoA + Acetoacetyl-CoA (R00238, EC 2.3.1.9). Catalysed by acetyl-CoA C-acetyltransferase: AW729_06550.
(2) Acetoacetyl-CoA + Acetyl-CoA => (S)-3-Hydroxy-3-methylglutaryl-CoA. (S)-3-Hydroxy-3-methylglutaryl-CoA + CoA <=> Acetyl-CoA + H2O + Acetoacetyl-CoA (R01978, EC 2.3.3.10). Catalysed by hydroxymethylglutaryl-CoA synthase: AW729_06545.
(3) (S)-3-Hydroxy-3-methylglutaryl-CoA => (R)-Mevalonate. (R)-Mevalonate + CoA + 2 NADP+ <=> (S)-3-Hydroxy-3-methylglutaryl-CoA + 2 NADPH + 2 H+ (R02082, EC 1.1.1.34). Catalysed by hydroxymethylglutaryl-CoA reductase (NADPH): AW729_04300.
(4) (R)-Mevalonate => (R)-5-Phosphomevalonate. ATP + (R)-Mevalonate <=> ADP + (R)-5-Phosphomevalonate (R02245, EC 2.7.1.36). Catalysed by mevalonate kinase: AW729_01820.
(5) (R)-5-Phosphomevalonate => trans-Anhydromevalonate 5-phosphate. (R)-5-Phosphomevalonate <=> trans-Anhydromevalonate 5-phosphate + H2O (R12894, EC 4.2.1.182). Catalysed by phosphomecalonate degydratase small subunit: AW729_06040; phosphomecalonate degydratase large subunit: AW729_07300.
(6) trans-Anhydromevalonate 5-phosphate => Isopentenyl phosphate. trans-Anhydromevalonate 5-phosphate <=> Isopentenyl phosphate + CO2 (R12895, EC 4.1.1.126). Catalysed by flavin prenyltransferase: AW729_06745; anhydromevalonate phosphate decarboxylase: AW729_07910.
(7) From the product of step 3: (R)-Mevalonate => (R)-Mevalonate 3-phosphate. Reaction R10779.
(8) (R)-Mevalonate 3-phosphate => (R)-Mevalonate 3,5-bisphosphate. Reaction R10780.
(9) (R)-Mevalonate 3,5-bisphosphate => Isopentenyl phosphate. Reaction R10781.
(10) Isopentenyl phosphate => Isopentenyl diphosphate. ATP + Isopentenyl phosphate <=> ADP + Isopentenyl diphosphate (R10093, EC 2.7.4.26). Catalysed by isopentenyl phosphate kinase: AW729_01825.
(11) Isopentenyl diphosphate <=> Dimethylallyl diphosphate (R01123, EC 5.3.3.2). Catalysed by isopentenyl-diphosphate Delta-isomerase: AW729_01830.

C10-C20 isoprenoid biosynthesis, bacteria (module M00364, complete in this genome)
(1) Dimethylallyl diphosphate + Isopentenyl diphosphate => Geranyl diphosphate. Dimethylallyl diphosphate + Isopentenyl diphosphate <=> Diphosphate + Geranyl diphosphate (R01658, EC 2.5.1.1). Catalysed by geranylgeranyl diphosphate synthase, type I: AW729_01840.
(2) Geranyl diphosphate + Isopentenyl diphosphate => trans,trans-Farnesyl diphosphate. Geranyl diphosphate + Isopentenyl diphosphate <=> Diphosphate + trans,trans-Farnesyl diphosphate (R02003, EC 2.5.1.10). Catalysed by geranylgeranyl diphosphate synthase, type I: AW729_01840.
(3) trans,trans-Farnesyl diphosphate + Isopentenyl diphosphate => Geranylgeranyl diphosphate. trans,trans-Farnesyl diphosphate + Isopentenyl diphosphate <=> Diphosphate + Geranylgeranyl diphosphate (R02061, EC 2.5.1.29). Catalysed by geranylgeranyl diphosphate synthase, type I: AW729_01840.

Further reactions
  Geranylgeranyl diphosphate => tritrans,heptacis-Undecaprenyl diphosphate. Geranylgeranyl diphosphate + 7 Isopentenyl diphosphate <=> 7 Diphosphate + tritrans,heptacis-Undecaprenyl diphosphate (R09730, EC 2.5.1.89). Catalysed by tritrans,polycis-undecaprenyl-diphosphate synthase [geranylgeranyl-diphosphate specific]: AW729_09855.

Modules complete in this genome
  C10-C20 isoprenoid biosynthesis, bacteria (M00364)
  C10-C20 isoprenoid biosynthesis, archaea (M00365)
  C5 isoprenoid biosynthesis, mevalonate pathway, archaea (M00849)
